One subsystem of lane121s003953_shovill (franciscozorrilla/soil_auxo), a genome-scale metabolic model of an organism or community that the file does not name: 10 reactions and 7 genes.
The model file names no subsystems; reactions are grouped by the subsystem or pathway that their identifiers have in BiGG, VMH, KEGG or MetaCyc, so a group may be only a fragment of its pathway.

reaction | equation | compartment | EC | gene rule | PMID
Aldehyde dehydrogenase  propanal  NAD | H2O + NAD+ + Propanal → 2 H+ + NADH + Propionate (n-C3:0) | cytosol | - | contig00034_10 | -
Aldehyde dehydrogenase  aminoacetaldehyde  NAD | Aminoacetaldehyde C2H5NO + H2O + NAD+ → Glycine + 2 H+ + NADH | cytosol | - | contig00034_10 | -
Aldehyde dehydrogenase  methylmalonate semialdehyde  NAD | H2O + S Methylmalonate semialdehyde + NAD+ → 2 H+ + Methylmalonate + NADH | cytosol | - | contig00034_10 | -
Aldehyde dehydrogenase  hexanal  NAD | H2O + Hexanal + NAD+ → 2 H+ + Hexanoate (n-C6:0) + NADH | cytosol | 1.2.1.3, 1.2.1.36, 1.2.1.48, 1.2.1.5 | contig00034_10 | -
Arabinose reductase | L-Arabinose + H+ + NADPH ⇌ L Arabinitol + NADP+ | cytosol | 1.1.1.2, 1.1.1.21 | contig00005_195 | -
FORAMD | Formamide + H2O → Formate + Ammonium | cytosol | 3.5.1.49 | - | -
Glyoxalate carboligase | 2 Glyoxylate + H+ → 2 Hydroxy 3 oxopropanoate + CO2 | cytosol | 4.1.1.47 | - | -
2 hydroxy 3 oxopropionate reductase  NAD | (R)-Glycerate + NAD+ ⇌ 2 Hydroxy 3 oxopropanoate + H+ + NADH | cytosol | 1.1.1.60 | contig00016_9 | -
Succinate dehydrogenase | FADH2 [cytosol] + 2 H+ [extracellular space] + Menaquinone 7 [cytosol] → FAD [cytosol] + 2 H+ [cytosol] + Menaquinol 7 [cytosol] | several | - | contig00001_419 and contig00001_420 and contig00001_421 | -
Tartrate decarboxylase | H+ + L-tartrate → CO2 + (R)-Glycerate | cytosol | 4.1.1.73 | contig00016_100 | -

Subsystem: Carbohydrates and related molecules